Path2Models BMID000000142284: Glucosinolate biosynthesis
Organism: Streptomyces cattleya (strain ATCC 35852 / DSM 46488 / JCM 4925 / NBRC 14057 / NRRL 8057)
4 reactions and 7 genes.
The model assigns no subsystems; reactions are grouped by the KEGG pathway of their KEGG reaction, so a group may be only a fragment of its pathway. Arrows are two-way because the pipeline did not curate directions.

1. L-methionine:2-oxo-acid aminotransferase, EC 2.6.1.-, 2.6.1.88
   4-methylthio-2-oxobutanoate + an L-amino acid <-> a 2-oxocarboxylate + L-methionine zwitterion  (intracellular)
   KEGG R08618

2. L-Valine:2-oxoglutarate aminotransferase, EC 2.6.1.42, 2.6.1.6
   3-methyl-2-oxobutanoate + L-glutamate <-> L-valine zwitterion + 2-oxoglutarate  (intracellular)
   Genes: SCATT_26820 or SCATT_43430 or SCATT_52770 or SCATT_33470 or SCATT_38520 or MetaCyc_GJCM_2709_MONOMER or MetaCyc_GJCM_4393_MONOMER
   KEGG R01214

3. L-Isoleucine:2-oxoglutarate aminotransferase, EC 2.6.1.42, 2.6.1.67
   2-oxoglutarate + L-isoleucine zwitterion <-> (S)-3-methyl-2-oxovalerate + L-glutamate  (intracellular)
   Genes: SCATT_26820 or SCATT_43430 or SCATT_52770 or MetaCyc_GJCM_2709_MONOMER or MetaCyc_GJCM_4393_MONOMER
   KEGG R02199

4. L-Leucine:2-oxoglutarate aminotransferase, EC 2.6.1.42, 2.6.1.6, 2.6.1.67
   4-methyl-2-oxopentanoate + L-glutamate <-> L-leucine zwitterion + 2-oxoglutarate  (intracellular)
   Genes: SCATT_26820 or SCATT_43430 or SCATT_52770 or MetaCyc_GJCM_2709_MONOMER or MetaCyc_GJCM_4393_MONOMER
   KEGG R01090